Pyruvate metabolism in Streptococcus sanguinis SK405
Subsystem of 888817.3 (emmamglass/ProbioticsAndWomensHealth), a genome-scale metabolic model of Streptococcus sanguinis SK405. It holds 9 reactions and 20 genes.
The model file names no subsystems; reactions are grouped by the subsystem or pathway that their identifiers have in BiGG, VMH, KEGG or MetaCyc, so a group may be only a fragment of its pathway.
Gene identifiers with a prefix, such as bbe:BBR47_42870, appear to be sequence matches in KEGG and can belong to other species.

1. (R)-S-Lactoylglutathione methylglyoxal-lyase (isomerizing), EC 4.4.1.5
   (R)-S-Lactoylglutathione ⇌ GSH + 2-Oxopropanal  (cytosol)
   Genes: bbe:BBR47_42870 or pcv:BCS7_06330 or bme:BMEI0164 or ssa:SSA_0962

2. Glyoxalase Ii, EC 3.1.2.6
   H2O + (R)-S-Lactoylglutathione ⇌ D-Lactate + GSH + H+  (cytosol)
   Genes: ccb:Clocel_2069 or asol:BEN76_02370 or dva:DAD186_09530 or cnk:EG343_09490 or pir:VN12_20420 or phx:KGNDJEFE_00345 or ssa:SSA_0872

3. NTP:pyruvate O2-phosphotransferase, EC 2.7.1.40
   NTP + Pyruvate ⇌ NDP + Phosphoenolpyruvate + H+  (cytosol)
   Genes: ssa:SSA_0848

4. Phosphoenolpyruvate Carboxylase, EC 4.1.1.31
   H2O + CO2 + Phosphoenolpyruvate ⇌ Phosphate + Oxaloacetate + H+  (cytosol)
   Genes: ssa:SSA_1521

5. Ppdk, EC 2.7.9.1
   ATP + Phosphate + Pyruvate → PPi + AMP + Phosphoenolpyruvate + 2 H+  (cytosol)
   Genes: ssa:SSA_1053

6. Pyruvate Formate Lyase, EC 2.3.1.54
   CoA + Pyruvate ⇌ Acetyl-CoA + Formate  (cytosol)
   Genes: ssa:SSA_0285 or ssa:SSA_0342

7. Pyruvate:oxygen 2-oxidoreductase (phosphorylating), EC 1.2.3.3
   O2 + Phosphate + Pyruvate + H+ → Acetylphosphate + CO2 + H2O2  (cytosol)
   Genes: spn:SP_0730

8. Acylphosphatase, EC 3.6.1.7
   H2O + Acetylphosphate → Phosphate + Acetate + H+  (cytosol)
   Genes: ssa:SSA_1791

9. ATP:pyruvate, water phosphotransferase, EC 2.7.9.2
   H2O + ATP + Pyruvate → Phosphate + AMP + Phosphoenolpyruvate + 3 H+  (cytosol)
   Genes: cac:CA_C0801 or cac:CA_C0797

Genes: bbe:BBR47_42870, pcv:BCS7_06330, bme:BMEI0164, ssa:SSA_0962, ssa:SSA_0848, ccb:Clocel_2069, asol:BEN76_02370, dva:DAD186_09530, cnk:EG343_09490, pir:VN12_20420, phx:KGNDJEFE_00345, ssa:SSA_0872, ssa:SSA_1053, ssa:SSA_1521, ssa:SSA_1791, ssa:SSA_0285, ssa:SSA_0342, spn:SP_0730, cac:CA_C0801, cac:CA_C0797